AGORA2 Klebsiella pneumoniae UHKPC23: Tryptophan metabolism
Organism: Klebsiella pneumoniae UHKPC23
16 reactions and 34 genes.
Reactions are grouped by the subsystem they have in other AGORA2 strains.

- 5-hydroxy-L-tryptophan + H+ => CO2 + Serotonin in the cytoplasm. 5-Hydroxy-L-Tryptophan Decarboxy-Lyase (EC 4.1.1.28), encoded by WP_004151857.1 or HK30_RS11670.
- 5-hydroxykynurenine + H+ => 5-Hydroxykynurenamine + CO2 in the cytoplasm. 5-Hydroxykynurenamine Decarboxy-Lyase (EC 4.1.1.28), encoded by WP_004151857.1 or HK30_RS11670.
- 2 Acetyl-CoA <=> Acetoacetyl-CoA + CoA in the cytoplasm. Acetyl Coenzyme A C-Acetyltransferase (EC 2.3.1.9), encoded by WP_004151639.1 or HK30_RS01220 or HK30_RS00285 or HK30_RS09710 or HK30_RS07395 or HK30_RS18685 or WP_004152058.1 or HK30_RS01220 or HK30_RS00285 or WP_004151578.1 or WP_004151182.1 or HK30_RS24870 or HK30_RS18685 or WP_002913358.1 or WP_004151558.1 or WP_002916052.1 or HK30_RS07395 or HK30_RS09710.
- chorismate + L-glutamine => anthranilate + L-glutamate + H+ + Pyruvate in the cytoplasm. anthranilate synthase (EC 4.1.3.27), encoded by 1284788.3.4286_2_5.peg or 1284788.3.4287_1.peg.
- anthranilate + 5-Phospho-alpha-D-ribose 1-diphosphate => Diphosphate + N-(5-Phospho-D-ribosyl)anthranilate in the cytoplasm. anthranilate phosphoribosyltransferase (EC 2.4.2.18), encoded by 1284788.3.4286_2_5.peg.
- N-(5-Phospho-D-ribosyl)anthranilate <=> 1-(2-Carboxyphenylamino)-1-deoxy-D-ribulose 5-phosphate in the cytoplasm. phosphoribosylanthranilate isomerase (EC 5.3.1.24), encoded by 1284788.3.4285_9_6.peg.
- 1-(2-Carboxyphenylamino)-1-deoxy-D-ribulose 5-phosphate + H+ => C-(3-Indolyl)-glycerol 3-phosphate + CO2 + H2O in the cytoplasm. indole-3-glycerol-phosphate synthase (EC 4.1.1.48), encoded by 1284788.3.4285_9_6.peg.
- C-(3-Indolyl)-glycerol 3-phosphate + L-serine => Glyceraldehyde 3-phosphate + H2O + L-tryptophan in the cytoplasm. tryptophan synthase (indoleglycerol phosphate) (EC 4.2.1.20), encoded by 1284788.3.4283_10.peg or 1284788.3.4284_11.peg.
- C-(3-Indolyl)-glycerol 3-phosphate <=> Glyceraldehyde 3-phosphate + Indole in the cytoplasm. (1S,2R)-1-C-(indol-3-yl)glycerol 3-phosphate (EC 4.2.1.20), encoded by (HK30_RS05310 and HK30_RS05305) or HK30_RS03890.
- Indole + L-serine => H2O + L-tryptophan in the cytoplasm. tryptophan synthase (indole) (EC 4.2.1.122, 4.2.1.20), encoded by (HK30_RS05305 and HK30_RS05310) or HK30_RS03890.
- H+ + L-tryptophan => CO2 + Tryptamine in the cytoplasm. L-Tryptophan Decarboxy-Lyase (EC 4.1.1.28), encoded by WP_004151857.1 or HK30_RS11670.
- chorismate + Ammonium => anthranilate + H2O + H+ + Pyruvate in the cytoplasm. anthranilate synthase 2 (EC 4.1.3.27), encoded by HK30_RS05295 and HK30_RS05290.
- 5-(beta-Formylethyl)-4,6-dihydroxypicolinate + H2O + NADP+ <=> 5-(beta-Carboxyethyl)-4,6-dihydroxypicolinate + 2 H+ + NADPH in the cytoplasm. 5-(2-Formylethyl)-4,6-dihydroxypicolinate: NADP+ Oxidoreductase, encoded by HK30_RS12615 or HK30_RS16505 or WP_002913227.1 or WP_002920570.1 or WP_004884666.1.
- 5-(beta-Formylethyl)-4,6-dihydroxypicolinate + H2O + NAD+ <=> 5-(beta-Carboxyethyl)-4,6-dihydroxypicolinate + 2 H+ + NADH in the cytoplasm. 5-(2-Formylethyl)-4,6-dihydroxypicolinate: NAD+ Oxidoreductase, encoded by HK30_RS12615 or WP_004884666.1 or WP_002913227.1 or WP_002920570.1 or HK30_RS16505.
- 2 3-hydroxyanthranilate + 4 O2 => Cinnavalininate + 2 Hydrogen peroxide + 4 H+ + 2 superoxide in the cytoplasm. Catalase (EC 1.11.1.6), encoded by HK30_RS05415 or HK30_RS19225.
- cis,cis-2-amino-3-(3-oxoprop-1-enyl)but-2-enedioate + H+ => 2-aminomuconate 6-semialdehyde(1-) + CO2 in the cytoplasm. Picolinic Acid Decarboxylase (EC 4.1.1.45), encoded by WP_002920331.1 or WP_002910719.1.

Genes: WP_004151857.1, HK30_RS11670, WP_004151639.1, HK30_RS01220, HK30_RS00285, HK30_RS09710, HK30_RS07395, HK30_RS18685, WP_004152058.1, WP_004151578.1, WP_004151182.1, HK30_RS24870, WP_002913358.1, WP_004151558.1, WP_002916052.1, 1284788.3.4286_2_5.peg, 1284788.3.4287_1.peg, HK30_RS05295, HK30_RS05290, HK30_RS12615, HK30_RS16505, WP_002913227.1, WP_002920570.1, WP_004884666.1, HK30_RS05415, HK30_RS19225, 1284788.3.4285_9_6.peg, WP_002920331.1, WP_002910719.1, 1284788.3.4283_10.peg, 1284788.3.4284_11.peg, HK30_RS05305, HK30_RS05310, HK30_RS03890